# Microbial metabolism in diverse environments - Leminorella grimontii
KEGG pathway lgb01120
Organism: Leminorella grimontii (Prokaryotes > Bacteria > Enterobacteria > Leminorella)
Projected from a reference pathway through KEGG orthologs, so not all of it need apply to this organism.
Only part of this genome's gene assignments is listed here.
Class: Pathway map

Pentose phosphate pathway, oxidative phase, glucose-6P => ribulose-5P (module M00006, complete in this genome)
1) beta-D-Glucose 6-phosphate <=> D-Glucono-1,5-lactone 6-phosphate. beta-D-Glucose 6-phosphate + NADP+ <=> D-Glucono-1,5-lactone 6-phosphate + NADPH + H+ (R02736, EC 1.1.1.363, 1.1.1.49). Catalysed by glucose-6-phosphate 1-dehydrogenase: zwf (V8L73_08705). Alternatively: beta-D-Glucose 6-phosphate + NAD+ <=> D-Glucono-1,5-lactone 6-phosphate + NADH + H+ (R10907, EC 1.1.1.363). Catalysed by glucose-6-phosphate 1-dehydrogenase: zwf.
2) D-Glucono-1,5-lactone 6-phosphate <=> 6-Phospho-D-gluconate. D-Glucono-1,5-lactone 6-phosphate + H2O <=> 6-Phospho-D-gluconate (R02035, EC 3.1.1.31). Catalysed by 6-phosphogluconolactonase: pgl (V8L73_08710).
3) 6-Phospho-D-gluconate <=> D-Ribulose 5-phosphate. 6-Phospho-D-gluconate + NADP+ <=> D-Ribulose 5-phosphate + CO2 + NADPH + H+ (R01528, EC 1.1.1.44). Catalysed by 6-phosphogluconate dehydrogenase: gndA (V8L73_07405). Alternatively: 6-Phospho-D-gluconate + NAD+ <=> D-Ribulose 5-phosphate + CO2 + NADH + H+ (R10221, EC 1.1.1.343). Catalysed by 6-phosphogluconate dehydrogenase: gndA.

Assimilatory sulfate reduction, sulfate => H2S (module M00176, complete in this genome)
1) Sulfate <=> Adenylyl sulfate. ATP + Sulfate <=> Diphosphate + Adenylyl sulfate (R00529, EC 2.7.7.4). Catalysed by sulfate adenylyltransferase subunit 1: cysN (V8L73_06645); sulfate adenylyltransferase subunit 2: cysD (V8L73_06640).
2) Adenylyl sulfate <=> 3'-Phosphoadenylyl sulfate. ATP + Adenylyl sulfate <=> ADP + 3'-Phosphoadenylyl sulfate (R00509, EC 2.7.1.25). Catalysed by adenylylsulfate kinase: cysC (V8L73_06650).
3) 3'-Phosphoadenylyl sulfate <=> Sulfite. Thioredoxin + 3'-Phosphoadenylyl sulfate <=> Thioredoxin disulfide + Sulfite + Adenosine 3',5'-bisphosphate (R02021, EC 1.8.4.8). Catalysed by phosphoadenosine phosphosulfate reductase: V8L73_06590.
4) Sulfite <=> Hydrogen sulfide. Hydrogen sulfide + 3 NADP+ + 3 H2O <=> Sulfite + 3 NADPH + 3 H+ (R00858, EC 1.8.1.2). Catalysed by sulfite reductase (NADPH) flavoprotein alpha-component: cysJ (V8L73_06580); sulfite reductase (NADPH) hemoprotein beta-component: cysI (V8L73_06585).

Pentose phosphate pathway, non-oxidative phase, fructose-6P => ribose-5P (module M00007, complete in this genome)
1) D-Fructose 6-phosphate + D-Glyceraldehyde 3-phosphate <=> D-Erythrose 4-phosphate + D-Xylulose 5-phosphate. Reaction R01067.
2) D-Erythrose 4-phosphate + D-Fructose 6-phosphate <=> Sedoheptulose 7-phosphate + D-Glyceraldehyde 3-phosphate. Sedoheptulose 7-phosphate + D-Glyceraldehyde 3-phosphate <=> D-Erythrose 4-phosphate + D-Fructose 6-phosphate (R08575, EC 2.2.1.2). Catalysed by transaldolase: tal (V8L73_14195), tal (V8L73_14915).
3) Sedoheptulose 7-phosphate + D-Glyceraldehyde 3-phosphate <=> D-Ribose 5-phosphate + D-Xylulose 5-phosphate. Reaction R01641.
4) D-Xylulose 5-phosphate <=> D-Ribulose 5-phosphate. D-Ribulose 5-phosphate <=> D-Xylulose 5-phosphate (R01529, EC 5.1.3.1). Catalysed by ribulose-phosphate 3-epimerase: rpe (V8L73_01875).
5) D-Ribulose 5-phosphate <=> D-Ribose 5-phosphate. D-Ribose 5-phosphate <=> D-Ribulose 5-phosphate (R01056, EC 5.3.1.6). Catalysed by ribose 5-phosphate isomerase A: rpiA (V8L73_03095); ribose 5-phosphate isomerase B: rpiB (V8L73_14910).

Ascorbate degradation, ascorbate => D-xylulose-5P (module M00550, complete in this genome)
1) Ascorbate <=> L-Ascorbate 6-phosphate. Protein N(pi)-phospho-L-histidine + Ascorbate <=> Protein histidine + L-Ascorbate 6-phosphate (R07671, EC 2.7.1.194). Catalysed by ascorbate PTS system EIIA or EIIAB component: ulaC (V8L73_02710); ascorbate PTS system EIIC component: ulaA (V8L73_02700).
2) L-Ascorbate 6-phosphate <=> 3-Dehydro-L-gulonate 6-phosphate. L-Ascorbate 6-phosphate + H2O <=> 3-Dehydro-L-gulonate 6-phosphate (R07677, EC 3.1.1.-). Catalysed by L-ascorbate 6-phosphate lactonase: ulaG (V8L73_02695).
3) 3-Dehydro-L-gulonate 6-phosphate <=> L-Xylulose 5-phosphate. Reaction R07125.
4) L-Xylulose 5-phosphate <=> L-Ribulose 5-phosphate. Reaction R03244.
5) L-Ribulose 5-phosphate <=> D-Xylulose 5-phosphate (R05850, EC 5.1.3.4). Catalysed by L-ribulose-5-phosphate 4-epimerase: araD (V8L73_12535).

Phosphate acetyltransferase-acetate kinase pathway, acetyl-CoA => acetate (module M00579, complete in this genome)
1) Acetyl-CoA <=> Acetyl phosphate. Acetyl-CoA + Orthophosphate <=> CoA + Acetyl phosphate (R00230, EC 2.3.1.8). Catalysed by phosphate acetyltransferase: pta (V8L73_12390).
2) Acetyl phosphate <=> Acetate. ATP + Acetate <=> ADP + Acetyl phosphate (R00315, EC 2.7.2.1). Catalysed by acetate kinase: ackA (V8L73_12385).

CAM (Crassulacean acid metabolism), dark (module M00168, complete in this genome)
1) Phosphoenolpyruvate + CO2 <=> Oxaloacetate. Orthophosphate + Oxaloacetate <=> H2O + Phosphoenolpyruvate + CO2 (R00345, EC 4.1.1.31). Catalysed by phosphoenolpyruvate carboxylase: ppc (V8L73_01100).
2) Oxaloacetate <=> (S)-Malate. (S)-Malate + NAD+ <=> Oxaloacetate + NADH + H+ (R00342, EC 1.1.1.37). Catalysed by malate dehydrogenase: mdh (V8L73_16185).

Reductive citrate cycle (Arnon-Buchanan cycle) (module M00173, partly present)
1) Acetyl-CoA <=> Pyruvate. 2 Reduced ferredoxin + Acetyl-CoA + CO2 + 2 H+ <=> 2 Oxidized ferredoxin + Pyruvate + CoA (R01196, EC 1.2.7.1). Catalysed by pyruvate-ferredoxin/flavodoxin oxidoreductase: nifJ (V8L73_10010). Alternatively: Pyruvate + CoA + Oxidized flavodoxin <=> Acetyl-CoA + CO2 + Reduced flavodoxin (R10866, EC 1.2.8.1). Catalysed by pyruvate-ferredoxin/flavodoxin oxidoreductase: nifJ.
2) Pyruvate <=> Phosphoenolpyruvate. ATP + Pyruvate + H2O <=> AMP + Phosphoenolpyruvate + Orthophosphate (R00199, EC 2.7.9.2). Catalysed by pyruvate, water dikinase: ppsA (V8L73_10050).
3) Phosphoenolpyruvate <=> Oxaloacetate. Reaction R00345 (ppc), as in step 1 of module M00168.
4) Oxaloacetate <=> (S)-Malate. Reaction R00342 (mdh), as in step 2 of module M00168.
5) (S)-Malate <=> Fumarate. (S)-Malate <=> Fumarate + H2O (R01082, EC 4.2.1.2). Catalysed by fumarate hydratase subunit alpha: V8L73_06575; fumarate hydratase, class II: fumC (V8L73_09440).
6) Fumarate <=> Succinate. Quinone + Succinate <=> Hydroquinone + Fumarate (R02164, EC 1.3.5.1). Catalysed by succinate dehydrogenase flavoprotein subunit: frdA (V8L73_16790), frdA (V8L73_17660); succinate dehydrogenase subunit C: frdC (V8L73_16800), frdC (V8L73_17670); succinate dehydrogenase subunit D: frdD (V8L73_16805), frdD (V8L73_17675).
7) Succinate <=> Succinyl-CoA. ATP + Succinate + CoA <=> ADP + Orthophosphate + Succinyl-CoA (R00405, EC 6.2.1.5). Catalysed by succinyl-CoA synthetase alpha subunit: sucD (V8L73_11795); succinyl-CoA synthetase beta subunit: sucC (V8L73_11800).
8) Succinyl-CoA <=> 2-Oxoglutarate. Reaction R01197.
9) 2-Oxoglutarate <=> Isocitrate. Isocitrate + NADP+ <=> 2-Oxoglutarate + CO2 + NADPH + H+ (R00267, EC 1.1.1.42). Catalysed by isocitrate dehydrogenase: icd (V8L73_08235).
10) Isocitrate <=> cis-Aconitate. Isocitrate <=> cis-Aconitate + H2O (R01900, EC 4.2.1.3). Catalysed by aconitate hydratase 2 / 2-methylisocitrate dehydratase: acnB (V8L73_13685); aconitate hydratase A / 2-methylisocitrate dehydratase: acnA (V8L73_14455).
11) cis-Aconitate <=> Citrate. Citrate <=> cis-Aconitate + H2O (R01325, EC 4.2.1.3). Catalysed by aconitate hydratase 2 / 2-methylisocitrate dehydratase: acnB; aconitate hydratase A / 2-methylisocitrate dehydratase: acnA.
12) Citrate <=> (3S)-Citryl-CoA. Reaction R01322.
13) (3S)-Citryl-CoA <=> Oxaloacetate + Acetyl-CoA. Reaction R00354.

Pentose phosphate pathway (Pentose phosphate cycle) (module M00004, partly present)
1) beta-D-Glucose 6-phosphate <=> D-Glucono-1,5-lactone 6-phosphate. Reaction R02736 (zwf), as in step 1 of module M00006. Alternatively: Reaction R10907 (zwf), as in step 1 of module M00006.
2) D-Glucono-1,5-lactone 6-phosphate <=> 6-Phospho-D-gluconate. Reaction R02035 (pgl), as in step 2 of module M00006.
3) 6-Phospho-D-gluconate <=> D-Ribulose 5-phosphate. Reaction R01528 (gndA), as in step 3 of module M00006. Alternatively: Reaction R10221 (gndA), as in step 3 of module M00006.
4) D-Ribulose 5-phosphate <=> D-Xylulose 5-phosphate. Reaction R01529 (rpe), as in step 4 of module M00007.
5) From the product of step 3: D-Ribulose 5-phosphate <=> D-Ribose 5-phosphate. Reaction R01056 (rpiA, rpiB), as in step 5 of module M00007.
6) D-Ribose 5-phosphate + D-Xylulose 5-phosphate <=> Sedoheptulose 7-phosphate + D-Glyceraldehyde 3-phosphate. Reaction R01641.
7) Sedoheptulose 7-phosphate + D-Glyceraldehyde 3-phosphate <=> D-Erythrose 4-phosphate + D-Fructose 6-phosphate. Reaction R08575 (tal), as in step 2 of module M00007.
8) D-Erythrose 4-phosphate + D-Xylulose 5-phosphate <=> D-Fructose 6-phosphate + D-Glyceraldehyde 3-phosphate. Reaction R01067.
9) D-Fructose 6-phosphate <=> alpha-D-Glucose 6-phosphate. alpha-D-Glucose 6-phosphate <=> D-Fructose 6-phosphate (R13199, EC 5.3.1.9). Catalysed by glucose-6-phosphate isomerase: pgi (V8L73_02510).
10) alpha-D-Glucose 6-phosphate <=> beta-D-Glucose 6-phosphate (R02739, EC 5.3.1.9). Catalysed by glucose-6-phosphate isomerase: pgi.

Reductive pentose phosphate cycle (Calvin cycle) (module M00165, partly present)
1) CO2 + D-Ribulose 1,5-bisphosphate <=> 3-Phospho-D-glycerate. Reaction R00024.
2) 3-Phospho-D-glycerate <=> 3-Phospho-D-glyceroyl phosphate. ATP + 3-Phospho-D-glycerate <=> ADP + 3-Phospho-D-glyceroyl phosphate (R01512, EC 2.7.2.3). Catalysed by phosphoglycerate kinase: pgk (V8L73_03050).
3) 3-Phospho-D-glyceroyl phosphate <=> D-Glyceraldehyde 3-phosphate. D-Glyceraldehyde 3-phosphate + Orthophosphate + NAD+ <=> 3-Phospho-D-glyceroyl phosphate + NADH + H+ (R01061, EC 1.2.1.12). Catalysed by glyceraldehyde 3-phosphate dehydrogenase (phosphorylating): gapA (V8L73_07885).
4) D-Glyceraldehyde 3-phosphate <=> Glycerone phosphate (R01015, EC 5.3.1.1). Catalysed by triosephosphate isomerase (TIM): tpiA (V8L73_01325).
5) D-Glyceraldehyde 3-phosphate + Glycerone phosphate <=> D-Fructose 1,6-bisphosphate. Reaction R01068.
6) D-Fructose 1,6-bisphosphate <=> D-Fructose 6-phosphate. D-Fructose 1,6-bisphosphate + H2O <=> D-Fructose 6-phosphate + Orthophosphate (R00762, EC 3.1.3.11). Catalysed by fructose-1,6-bisphosphatase II: glpX (V8L73_01005); fructose-1,6-bisphosphatase I: fbp (V8L73_16435).
7) D-Fructose 6-phosphate + D-Glyceraldehyde 3-phosphate <=> D-Erythrose 4-phosphate + D-Xylulose 5-phosphate. Reaction R01067.
8) D-Erythrose 4-phosphate + Glycerone phosphate <=> Sedoheptulose 1,7-bisphosphate. Reaction R01829.
9) From the product of step 7: D-Erythrose 4-phosphate + D-Fructose 6-phosphate <=> Sedoheptulose 7-phosphate + D-Glyceraldehyde 3-phosphate. Reaction R08575 (tal), as in step 2 of module M00007.
10) From the product of step 8: Sedoheptulose 1,7-bisphosphate <=> Sedoheptulose 7-phosphate. Reaction R01845.
11) Sedoheptulose 7-phosphate + D-Glyceraldehyde 3-phosphate <=> D-Ribose 5-phosphate + D-Xylulose 5-phosphate. Reaction R01641.
12) D-Ribose 5-phosphate <=> D-Ribulose 5-phosphate. Reaction R01056 (rpiA, rpiB), as in step 5 of module M00007.
13) From the product of step 11: D-Xylulose 5-phosphate <=> D-Ribulose 5-phosphate. Reaction R01529 (rpe), as in step 4 of module M00007.
14) D-Ribulose 5-phosphate <=> D-Ribulose 1,5-bisphosphate. Reaction R01523.

Dissimilatory nitrate reduction, nitrate => ammonia (module M00530, partly present)
1) Nitrate => Nitrite. Nitrite + Acceptor + H2O <=> Nitrate + Reduced acceptor (R00798, EC 1.7.99.-). Catalysed by nitrate reductase / nitrite oxidoreductase, beta subunit: narH (V8L73_03435); nitrate reductase gamma subunit: narI (V8L73_03445); nitrate reductase (cytochrome): napA (V8L73_05160); nitrate reductase (cytochrome), electron transfer subunit: napB (V8L73_05175). Alternatively: Nitrate + Hydroquinone <=> Nitrite + Quinone + H2O (R09497, EC 1.7.5.1). Catalysed by nitrate reductase / nitrite oxidoreductase, beta subunit: narH; nitrate reductase gamma subunit: narI. Alternatively: 2 Ferrocytochrome + Nitrate <=> 2 Ferricytochrome + Nitrite + H2O (R03071, EC 1.9.6.1). Catalysed by nitrate reductase (cytochrome): napA.
2) Nitrite <=> Ammonia. Ammonia + 2 H2O + 6 Ferricytochrome c <=> Nitrite + 6 Ferrocytochrome c + 6 H+ (R05712, EC 1.7.2.2). Catalysed by nitrite reductase (cytochrome c-552): nrfA (V8L73_18715).

Further reactions
- Acetyl-CoA <=> Malonyl-CoA. ATP + Acetyl-CoA + HCO3- <=> ADP + Orthophosphate + Malonyl-CoA (R00742, EC 6.4.1.2). Catalysed by acetyl-CoA carboxylase, biotin carboxylase subunit: accC (V8L73_15465); acetyl-CoA carboxylase carboxyl transferase subunit beta: accD (V8L73_12440); acetyl-CoA carboxylase biotin carboxyl carrier protein: accB (V8L73_15460).
- Acetoacetyl-CoA <=> Acetyl-CoA. 2 Acetyl-CoA <=> CoA + Acetoacetyl-CoA (R00238, EC 2.3.1.9). Catalysed by acetyl-CoA C-acetyltransferase: V8L73_16860.
- Acetaldehyde <=> Acetyl-CoA. Acetaldehyde + CoA + NAD+ <=> Acetyl-CoA + NADH + H+ (R00228, EC 1.2.1.10). Catalysed by acetaldehyde dehydrogenase / alcohol dehydrogenase: adhE (V8L73_07965).
- Isocitrate <=> Oxalosuccinate. Isocitrate + NADP+ <=> Oxalosuccinate + NADPH + H+ (R01899, EC 1.1.1.42). Catalysed by isocitrate dehydrogenase: icd.
- Oxalosuccinate <=> 2-Oxoglutarate. Oxalosuccinate <=> 2-Oxoglutarate + CO2 (R00268, EC 1.1.1.42). Catalysed by isocitrate dehydrogenase: icd.
- 2-Oxoglutarate <=> L-Glutamate. L-Glutamate + NADP+ + H2O <=> 2-Oxoglutarate + Ammonia + NADPH + H+ (R00248, EC 1.4.1.13, 1.4.1.4). Catalysed by glutamate dehydrogenase (NADP+): gdhA (V8L73_01485); glutamate synthase (NADPH) large chain: gltB (V8L73_15150).
- 5-Oxopentanoate <=> Glutarate. 5-Oxopentanoate + NAD+ + H2O <=> Glutarate + NADH + H+ (R02401, EC 1.2.1.20). Catalysed by succinate-semialdehyde dehydrogenase / glutarate-semialdehyde dehydrogenase: V8L73_18340.
- Glycine <=> L-Serine. 5,10-Methylenetetrahydrofolate + Glycine + H2O <=> Tetrahydrofolate + L-Serine (R00945, EC 2.1.2.1). Catalysed by glycine hydroxymethyltransferase: glyA (V8L73_04515).
- Hydroxypyruvate <=> D-Glycerate. D-Glycerate + NAD+ <=> Hydroxypyruvate + NADH + H+ (R01388, EC 1.1.1.81). Catalysed by glyoxylate/hydroxypyruvate/2-ketogluconate reductase: ghrB (V8L73_00050).
- D-Glycerate <=> 2-Phospho-D-glycerate. D-Glycerate + ATP <=> 2-Phospho-D-glycerate + ADP (R08572, EC 2.7.1.165). Catalysed by glycerate 2-kinase: V8L73_02240.
- 2-Phospho-D-glycerate <=> Phosphoenolpyruvate. 2-Phospho-D-glycerate <=> Phosphoenolpyruvate + H2O (R00658, EC 4.2.1.11). Catalysed by enolase 1/2/3: eno (V8L73_13030).
- Acetate <=> Acetyl-CoA. ATP + Acetate + CoA <=> AMP + Diphosphate + Acetyl-CoA (R00235, EC 6.2.1.1). Catalysed by acetyl-CoA synthetase: acs (V8L73_17445).
- CO2 <=> Formate. CO2 + Hydrogen <=> Formate (R12754, EC 1.17.98.5). Catalysed by formate dehydrogenase (hydrogenase) / hydrogen-dependent carbon dioxide reductase: fdhF (V8L73_17840).
- 10-Formyltetrahydrofolate <=> 5,10-Methenyltetrahydrofolate. 5,10-Methenyltetrahydrofolate + H2O <=> 10-Formyltetrahydrofolate + H+ (R01655, EC 3.5.4.9). Catalysed by methylenetetrahydrofolate dehydrogenase (NADP+) / methenyltetrahydrofolate cyclohydrolase: folD (V8L73_12230).
- 5,10-Methenyltetrahydrofolate <=> 5,10-Methylenetetrahydrofolate. 5,10-Methylenetetrahydrofolate + NADP+ <=> 5,10-Methenyltetrahydrofolate + NADPH (R01220, EC 1.5.1.5). Catalysed by methylenetetrahydrofolate dehydrogenase (NADP+) / methenyltetrahydrofolate cyclohydrolase: folD.
- 5,10-Methylenetetrahydrofolate <=> 5-Methyltetrahydrofolate. 5-Methyltetrahydrofolate + NAD+ <=> 5,10-Methylenetetrahydrofolate + NADH + H+ (R07168, EC 1.5.1.54). Catalysed by methylenetetrahydrofolate reductase (NADH): metF (V8L73_01080).
- (2R)-3-Sulfolactate <=> 3-Sulfopyruvate. (2R)-3-Sulfolactate + NAD+ <=> 3-Sulfopyruvate + NADH + H+ (R07136, EC 1.1.1.37). Catalysed by malate dehydrogenase: mdh.
- L-Aspartate <=> 4-Phospho-L-aspartate. ATP + L-Aspartate <=> ADP + 4-Phospho-L-aspartate (R00480, EC 2.7.2.4). Catalysed by aspartate kinase: lysC (V8L73_02495); bifunctional aspartokinase / homoserine dehydrogenase 1: thrA (V8L73_14215).
- 4-Phospho-L-aspartate <=> L-Aspartate 4-semialdehyde. L-Aspartate 4-semialdehyde + Orthophosphate + NADP+ <=> 4-Phospho-L-aspartate + NADPH + H+ (R02291, EC 1.2.1.11). Catalysed by aspartate-semialdehyde dehydrogenase: asd (V8L73_01590).
- D-Fructose 6-phosphate <=> D-Fructose 1,6-bisphosphate. ATP + D-Fructose 6-phosphate <=> ADP + D-Fructose 1,6-bisphosphate (R00756, EC 2.7.1.11). Catalysed by 6-phosphofructokinase 1: pfkA (V8L73_01320).
- 6-Phospho-D-gluconate <=> 2-Dehydro-3-deoxy-6-phospho-D-gluconate. 6-Phospho-D-gluconate <=> 2-Dehydro-3-deoxy-6-phospho-D-gluconate + H2O (R02036, EC 4.2.1.12). Catalysed by phosphogluconate dehydratase: edd (V8L73_18820).
- Oxaloacetate <=> Phosphoenolpyruvate. ATP + Oxaloacetate <=> ADP + Phosphoenolpyruvate + CO2 (R00341, EC 4.1.1.49). Catalysed by phosphoenolpyruvate carboxykinase (ATP): pckA (V8L73_01800).
- 2-Methyl-trans-aconitate <=> (Z)-But-2-ene-1,2,3-tricarboxylate (R11264, EC 5.3.3.-). Catalysed by 2-methylaconitate isomerase: prpF (V8L73_09410), V8L73_15205.
- (Z)-But-2-ene-1,2,3-tricarboxylate <=> (2S,3R)-3-Hydroxybutane-1,2,3-tricarboxylate. (2S,3R)-3-Hydroxybutane-1,2,3-tricarboxylate <=> (Z)-But-2-ene-1,2,3-tricarboxylate + H2O (R04425, EC 4.2.1.99). Catalysed by aconitate hydratase 2 / 2-methylisocitrate dehydratase: acnB; aconitate hydratase A / 2-methylisocitrate dehydratase: acnA.
- Ethylene glycol <=> Glycolaldehyde. Ethylene glycol + NAD+ <=> Glycolaldehyde + NADH + H+ (R01781, EC 1.1.1.77). Catalysed by lactaldehyde reductase: fucO (V8L73_11115).
- Glycolate <=> Glyoxylate. Glycolate + NADP+ <=> Glyoxylate + NADPH + H+ (R00465, EC 1.1.1.79). Catalysed by glyoxylate/hydroxypyruvate/2-ketogluconate reductase: ghrB.
- Pyruvate <=> Phosphoenolpyruvate. ATP + Pyruvate <=> ADP + Phosphoenolpyruvate (R00200, EC 2.7.1.40). Catalysed by pyruvate kinase: pyk (V8L73_08695), pykF (V8L73_09370).
- Pyruvate <=> Acetyl-CoA. Pyruvate + CoA + NAD+ <=> Acetyl-CoA + CO2 + NADH + H+ (R00209, EC 1.2.1.104). Catalysed by pyruvate dehydrogenase E1 component: aceE (V8L73_13720); pyruvate dehydrogenase E2 component (dihydrolipoyllysine-residue acetyltransferase): aceF (V8L73_13715).
- Pyruvate <=> Acetyl-CoA. Acetyl-CoA + Formate <=> CoA + Pyruvate (R00212, EC 2.3.1.54). Catalysed by formate C-acetyltransferase: pflB (V8L73_07650).
- Succinate semialdehyde <=> Succinate. Succinate semialdehyde + NAD+ + H2O <=> Succinate + NADH + H+ (R00713, EC 1.2.1.16). Catalysed by succinate-semialdehyde dehydrogenase / glutarate-semialdehyde dehydrogenase: V8L73_18340.
- Succinate semialdehyde <=> Succinate. Succinate semialdehyde + NADP+ + H2O <=> Succinate + NADPH + H+ (R00714, EC 1.2.1.16, 1.2.1.79). Catalysed by succinate-semialdehyde dehydrogenase / glutarate-semialdehyde dehydrogenase: V8L73_18340.
- L-Glutamate <=> L-Glutamine. 2 L-Glutamate + NADP+ <=> L-Glutamine + 2-Oxoglutarate + NADPH + H+ (R00114, EC 1.4.1.13). Catalysed by glutamate synthase (NADPH) large chain: gltB.
- 2-Oxoglutarate <=> Succinyl-CoA. 2-Oxoglutarate + CoA + NAD+ <=> Succinyl-CoA + CO2 + NADH + H+ (R08549, EC 1.2.1.105). Catalysed by 2-oxoglutarate dehydrogenase E1 component: sucA (V8L73_11810); 2-oxoglutarate dehydrogenase E2 component (dihydrolipoamide succinyltransferase): odhB (V8L73_11805).
- L-Glutamate <=> L-Glutamyl-tRNA(Glu). tRNA(Glu) + L-Glutamate + ATP <=> L-Glutamyl-tRNA(Glu) + Diphosphate + AMP (R05578, EC 6.1.1.17). Catalysed by glutamyl-tRNA synthetase: gltX (V8L73_05430).
- L-Glutamyl-tRNA(Glu) <=> (S)-4-Amino-5-oxopentanoate. L-Glutamyl-tRNA(Glu) + NADPH + H+ <=> (S)-4-Amino-5-oxopentanoate + tRNA(Glu) + NADP+ (R04109, EC 1.2.1.70). Catalysed by glutamyl-tRNA reductase: hemA (V8L73_08395).
- (S)-4-Amino-5-oxopentanoate <=> 5-Aminolevulinate. 5-Aminolevulinate <=> (S)-4-Amino-5-oxopentanoate (R02272, EC 5.4.3.8). Catalysed by glutamate-1-semialdehyde 2,1-aminomutase: hemL (V8L73_13640).
- 5-Aminolevulinate <=> Porphobilinogen. 2 5-Aminolevulinate <=> Porphobilinogen + 2 H2O (R00036, EC 4.2.1.24). Catalysed by porphobilinogen synthase: hemB (V8L73_01560).
- Porphobilinogen <=> Hydroxymethylbilane. 4 Porphobilinogen + H2O <=> Hydroxymethylbilane + 4 Ammonia (R00084, EC 2.5.1.61). Catalysed by hydroxymethylbilane synthase: hemC (V8L73_18915).
- Hydroxymethylbilane <=> Uroporphyrinogen III. Hydroxymethylbilane <=> Uroporphyrinogen III + H2O (R03165, EC 4.2.1.75). Catalysed by uroporphyrinogen-III synthase: hemD (V8L73_18920).
- Uroporphyrinogen III <=> Precorrin 2. 2 S-Adenosyl-L-methionine + Uroporphyrinogen III <=> 2 S-Adenosyl-L-homocysteine + Precorrin 2 (R03194, EC 2.1.1.107). Catalysed by uroporphyrin-III C-methyltransferase / precorrin-2 dehydrogenase / sirohydrochlorin ferrochelatase: cysG (V8L73_06635); uroporphyrin-III C-methyltransferase: hemX (V8L73_18925).
- Precorrin 2 <=> Sirohydrochlorin. Precorrin 2 + NAD+ <=> Sirohydrochlorin + NADH + H+ (R03947, EC 1.3.1.76). Catalysed by uroporphyrin-III C-methyltransferase / precorrin-2 dehydrogenase / sirohydrochlorin ferrochelatase: cysG.
- D-Ribose 5-phosphate <=> 5-Phospho-alpha-D-ribose 1-diphosphate. ATP + D-Ribose 5-phosphate <=> AMP + 5-Phospho-alpha-D-ribose 1-diphosphate (R01049, EC 2.7.6.1). Catalysed by ribose-phosphate pyrophosphokinase: prs (V8L73_08380).
- L-Serine <=> O-Acetyl-L-serine. L-Serine + Acetyl-CoA <=> O-Acetyl-L-serine + CoA (R00586, EC 2.3.1.30). Catalysed by serine O-acetyltransferase: cysE (V8L73_01290).
- L-Serine <=> 5,10-Methylenetetrahydromethanopterin. L-Serine + 5,6,7,8-Tetrahydromethanopterin <=> 5,10-Methylenetetrahydromethanopterin + Glycine + H2O (R09099, EC 2.1.2.1). Catalysed by glycine hydroxymethyltransferase: glyA.
- 2-Phospho-D-glycerate <=> 3-Phospho-D-glycerate (R01518, EC 5.4.2.11, 5.4.2.12). Catalysed by 2,3-bisphosphoglycerate-dependent phosphoglycerate mutase: gpmA (V8L73_11670); 2,3-bisphosphoglycerate-independent phosphoglycerate mutase: gpmM (V8L73_01270); 2,3-bisphosphoglycerate-dependent phosphoglycerate mutase: gpmB (V8L73_14235).
- alpha-D-Glucose 6-phosphate <=> beta-D-Fructose 6-phosphate (R02740, EC 5.3.1.9). Catalysed by glucose-6-phosphate isomerase: pgi.
- 4-Maleylacetoacetate <=> 4-Fumarylacetoacetate (R03181, EC 5.2.1.2). Catalysed by maleylacetoacetate isomerase: maiA (V8L73_01455).
- 2,5-Dihydroxybenzoate <=> Maleylpyruvate. 2,5-Dihydroxybenzoate + Oxygen <=> Maleylpyruvate (R02656, EC 1.13.11.4). Catalysed by gentisate 1,2-dioxygenase: gtdA (V8L73_01445).
- Formate <=> CO2. Formate + NAD+ <=> H+ + CO2 + NADH (R00519, EC 1.17.1.9). Catalysed by formate dehydrogenase major subunit: fdnG (V8L73_18615); formate dehydrogenase iron-sulfur subunit: fdxH (V8L73_18610).
- D-Gluconic acid <=> 6-Phospho-D-gluconate. ATP + D-Gluconic acid <=> ADP + 6-Phospho-D-gluconate (R01737, EC 2.7.1.12). Catalysed by gluconokinase: gntK (V8L73_18830); gluconokinase: V8L73_03985.
- D-Gluconic acid <=> 2-Keto-D-gluconic acid. D-Gluconic acid + NADP+ <=> 2-Keto-D-gluconic acid + NADPH + H+ (R01739, EC 1.1.1.215). Catalysed by glyoxylate/hydroxypyruvate/2-ketogluconate reductase: ghrB.
- L-Aspartate 4-semialdehyde <=> (2S,4S)-4-Hydroxy-2,3,4,5-tetrahydrodipicolinate. L-Aspartate 4-semialdehyde + Pyruvate <=> (2S,4S)-4-Hydroxy-2,3,4,5-tetrahydrodipicolinate + H2O (R10147, EC 4.3.3.7). Catalysed by 4-hydroxy-tetrahydrodipicolinate synthase: V8L73_06790.
- Ammonia <=> L-Glutamine. ATP + L-Glutamate + Ammonia <=> ADP + Orthophosphate + L-Glutamine (R00253, EC 6.3.1.2). Catalysed by glutamine synthetase: glnA (V8L73_00375).
- (S)-Ureidoglycolate <=> Oxalureate. (S)-Ureidoglycolate + NAD+ <=> Oxalureate + NADH + H+ (R02935, EC 1.1.1.350). Catalysed by ureidoglycolate dehydrogenase (NAD+): allD (V8L73_14610).
- (S)-Ureidoglycolate <=> Oxalureate. (S)-Ureidoglycolate + NADP+ <=> Oxalureate + NADPH + H+ (R02936, EC 1.1.1.154). Catalysed by ureidoglycolate dehydrogenase (NAD+): allD.
- Dimethyl sulfide <=> Dimethyl sulfoxide. Dimethyl sulfide + Menaquinone + H2O <=> Dimethyl sulfoxide + Menaquinol (R09501, EC 1.8.5.3). Catalysed by anaerobic dimethyl sulfoxide reductase subunit C: V8L73_07625, V8L73_14810.
- Acrylic acid <=> Acrylamide. Acrylic acid + Ammonia <=> Acrylamide + H2O (R05551, EC 3.5.1.4). Catalysed by amidase: V8L73_13375.
- 3'-Phosphoadenylyl sulfate <=> Adenylyl sulfate. 3'-Phosphoadenylyl sulfate + H2O <=> Adenylyl sulfate + Orthophosphate (R00508, EC 3.1.3.7). Catalysed by 3'(2'), 5'-bisphosphate nucleotidase: cysQ (V8L73_16485).
- O-Succinyl-L-homoserine + Hydrogen sulfide <=> L-Homocysteine + Succinate (R01288, EC 2.5.1.48). Catalysed by cystathionine gamma-synthase: metB (V8L73_01070).
- Thiosulfate <=> Sulfite. Thiosulfate + Cyanide ion <=> Sulfite + Thiocyanate (R01931, EC 2.8.1.1). Catalysed by thiosulfate sulfurtransferase: glpE (V8L73_01700); thiosulfate sulfurtransferase: pspE (V8L73_04790).
- Thiosulfate <=> Hydrogen sulfide. Thiosulfate + Menaquinol <=> Sulfite + Hydrogen sulfide + Menaquinone (R10149, EC 1.8.5.5). Catalysed by thiosulfate reductase / polysulfide reductase chain A: phsA (V8L73_11840); thiosulfate reductase cytochrome b subunit: phsC (V8L73_11830), phsC (V8L73_13650).
- Thiosulfate <=> Tetrathionate. Tetrathionate + 2 e- <=> 2 Thiosulfate (R10150). Catalysed by tetrathionate reductase subunit C: nrfD (V8L73_10820).
- D-Glucose 1-phosphate <=> UDP-glucose. UTP + D-Glucose 1-phosphate <=> Diphosphate + UDP-glucose (R00289, EC 2.7.7.9). Catalysed by UTP--glucose-1-phosphate uridylyltransferase: galU (V8L73_07955).
- O-Phospho-L-serine <=> L-Serine. O-Phospho-L-serine + H2O <=> L-Serine + Orthophosphate (R00582, EC 3.1.3.3). Catalysed by phosphoserine phosphatase: serB (V8L73_14280).
- Ethanol <=> Acetaldehyde. Ethanol + NAD+ <=> Acetaldehyde + NADH + H+ (R00754, EC 1.1.1.1). Catalysed by acetaldehyde dehydrogenase / alcohol dehydrogenase: adhE.
- D-Glucose 1-phosphate <=> alpha-D-Glucose. D-Glucose 1-phosphate + H2O <=> alpha-D-Glucose + Orthophosphate (R00947, EC 3.1.3.10). Catalysed by glucose-1-phosphatase: agp (V8L73_12655); glucose-1-phosphatase: yihX (V8L73_00395).
- alpha-D-Glucose <=> beta-D-Glucose (R01602, EC 5.1.3.3). Catalysed by aldose 1-epimerase: V8L73_11445.
- D-Glucose 1-phosphate <=> alpha-D-Glucose 6-phosphate (R00959, EC 5.4.2.2). Catalysed by phosphoglucomutase: pgm (V8L73_11880).
- Butanal <=> Butanoyl-CoA. Butanal + CoA + NAD+ <=> Butanoyl-CoA + NADH + H+ (R01172, EC 1.2.1.10). Catalysed by acetaldehyde dehydrogenase / alcohol dehydrogenase: adhE.
- Benzoyl phosphate <=> Benzoate. Benzoyl phosphate + H2O <=> Benzoate + Orthophosphate (R01421, EC 3.6.1.7). Catalysed by acylphosphatase: yccX (V8L73_17720).
- Pyridoxamine <=> Pyridoxal. Pyridoxamine + H2O + Oxygen <=> Pyridoxal + Ammonia + Hydrogen peroxide (R01710, EC 1.4.3.5). Catalysed by pyridoxamine 5'-phosphate oxidase: pdxH (V8L73_09160).
- Pyridoxine <=> Pyridoxal. Pyridoxine + Oxygen <=> Pyridoxal + Hydrogen peroxide (R01711, EC 1.4.3.5). Catalysed by pyridoxamine 5'-phosphate oxidase: pdxH.
- L-Homoserine <=> O-Phospho-L-homoserine. ATP + L-Homoserine <=> ADP + O-Phospho-L-homoserine (R01771, EC 2.7.1.39). Catalysed by homoserine kinase: thrB (V8L73_14210).
- L-Threonine <=> Glycine. L-Threonine <=> Glycine + Acetaldehyde (R00751, EC 4.1.2.48). Catalysed by threonine aldolase: ltaE (V8L73_10085).
- L-Homoserine <=> L-Aspartate 4-semialdehyde. L-Homoserine + NAD+ <=> L-Aspartate 4-semialdehyde + NADH + H+ (R01773, EC 1.1.1.3). Catalysed by bifunctional aspartokinase / homoserine dehydrogenase 1: thrA.
- L-Homoserine <=> L-Aspartate 4-semialdehyde. L-Homoserine + NADP+ <=> L-Aspartate 4-semialdehyde + NADPH + H+ (R01775, EC 1.1.1.3). Catalysed by bifunctional aspartokinase / homoserine dehydrogenase 1: thrA.
- L-Homoserine <=> O-Succinyl-L-homoserine. Succinyl-CoA + L-Homoserine <=> CoA + O-Succinyl-L-homoserine (R01777, EC 2.3.1.46). Catalysed by homoserine O-succinyltransferase/O-acetyltransferase: metA (V8L73_02460).
- L-Rhamnonate <=> 2-Dehydro-3-deoxy-L-rhamnonate. L-Rhamnonate <=> 2-Dehydro-3-deoxy-L-rhamnonate + H2O (R03774, EC 4.2.1.90). Catalysed by L-rhamnonate dehydratase: rhmD (V8L73_08510).
- N-Succinyl-LL-2,6-diaminoheptanedioate <=> LL-2,6-Diaminoheptanedioate. N-Succinyl-LL-2,6-diaminoheptanedioate + H2O <=> Succinate + LL-2,6-Diaminoheptanedioate (R02734, EC 3.5.1.18). Catalysed by succinyl-diaminopimelate desuccinylase: dapE (V8L73_05130).
- LL-2,6-Diaminoheptanedioate <=> meso-2,6-Diaminoheptanedioate (R02735, EC 5.1.1.7). Catalysed by diaminopimelate epimerase: dapF (V8L73_18885).
- meso-2,6-Diaminoheptanedioate <=> L-Lysine. meso-2,6-Diaminoheptanedioate <=> L-Lysine + CO2 (R00451, EC 4.1.1.20). Catalysed by diaminopimelate decarboxylase: lysA (V8L73_18890).
- Oxamate + Carbamoyl phosphate <=> Oxalureate. Carbamoyl phosphate + Oxamate <=> Orthophosphate + Oxalureate (R02937, EC 2.1.3.5). Catalysed by oxamate carbamoyltransferase subunit AllF: fdrA (V8L73_14605).
- D-Allose 6-phosphate <=> D-Allulose 6-phosphate (R09030, EC 5.3.1.6). Catalysed by ribose 5-phosphate isomerase B: rpiB.
- O-Phospho-L-serine <=> 3-Phosphonooxypyruvate. O-Phospho-L-serine + 2-Oxoglutarate <=> 3-Phosphonooxypyruvate + L-Glutamate (R04173, EC 2.6.1.52). Catalysed by phosphoserine aminotransferase: serC (V8L73_07670).
- 2,3,4,5-Tetrahydrodipicolinate <=> (2S,4S)-4-Hydroxy-2,3,4,5-tetrahydrodipicolinate. 2,3,4,5-Tetrahydrodipicolinate + NAD+ + H2O <=> (2S,4S)-4-Hydroxy-2,3,4,5-tetrahydrodipicolinate + NADH + H+ (R04198, EC 1.17.1.8). Catalysed by 4-hydroxy-tetrahydrodipicolinate reductase: dapB (V8L73_14095).
- 2,3,4,5-Tetrahydrodipicolinate <=> (2S,4S)-4-Hydroxy-2,3,4,5-tetrahydrodipicolinate. 2,3,4,5-Tetrahydrodipicolinate + NADP+ + H2O <=> (2S,4S)-4-Hydroxy-2,3,4,5-tetrahydrodipicolinate + NADPH + H+ (R04199, EC 1.17.1.8). Catalysed by 4-hydroxy-tetrahydrodipicolinate reductase: dapB.
- 2,3,4,5-Tetrahydrodipicolinate <=> N-Succinyl-2-L-amino-6-oxoheptanedioate. Succinyl-CoA + 2,3,4,5-Tetrahydrodipicolinate + H2O <=> CoA + N-Succinyl-2-L-amino-6-oxoheptanedioate (R04365, EC 2.3.1.117). Catalysed by 2,3,4,5-tetrahydropyridine-2,6-dicarboxylate N-succinyltransferase: dapD (V8L73_03770).
- trans-3-Chloro-2-propene-1-ol <=> trans-3-Chloroallyl aldehyde. trans-3-Chloro-2-propene-1-ol + NAD+ <=> trans-3-Chloroallyl aldehyde + NADH + H+ (R05233, EC 1.1.1.1). Catalysed by acetaldehyde dehydrogenase / alcohol dehydrogenase: adhE.
- cis-3-Chloro-2-propene-1-ol <=> cis-3-Chloroallyl aldehyde. cis-3-Chloro-2-propene-1-ol + NAD+ <=> cis-3-Chloroallyl aldehyde + NADH + H+ (R05234, EC 1.1.1.1). Catalysed by acetaldehyde dehydrogenase / alcohol dehydrogenase: adhE.
- 1-Hydroxymethylnaphthalene <=> 1-Naphthaldehyde. 1-Hydroxymethylnaphthalene + NAD+ <=> 1-Naphthaldehyde + NADH + H+ (R06917, EC 1.1.1.1). Catalysed by acetaldehyde dehydrogenase / alcohol dehydrogenase: adhE.
- (2-Naphthyl)methanol <=> 2-Naphthaldehyde. (2-Naphthyl)methanol + NAD+ <=> 2-Naphthaldehyde + NADH + H+ (R06927, EC 1.1.1.1). Catalysed by acetaldehyde dehydrogenase / alcohol dehydrogenase: adhE.
- 2-Phenylacetamide <=> Phenylacetic acid. 2-Phenylacetamide + H2O <=> Phenylacetic acid + Ammonia (R02540, EC 3.5.1.4). Catalysed by amidase: V8L73_13375.
- 3-Hydroxy-5-oxohexanoate <=> 3-Hydroxy-5-oxohexanoyl-CoA. 3-Hydroxy-5-oxohexanoate + Acetyl-CoA <=> 3-Hydroxy-5-oxohexanoyl-CoA + Acetate (R07832, EC 2.8.3.8). Catalysed by acetate CoA/acetoacetate CoA-transferase alpha subunit: atoD (V8L73_02900), atoD (V8L73_16855), atoD (V8L73_17560); acetate CoA/acetoacetate CoA-transferase beta subunit: V8L73_02905.
- Benzamide <=> Benzoate. Benzamide + H2O <=> Benzoate + Ammonia (R05590, EC 3.5.1.4). Catalysed by amidase: V8L73_13375.
- Trinitrotoluene <=> 4-Hydroxylamino-2,6-dinitrotoluene. Trinitrotoluene + 2 NADPH + 2 H+ <=> 4-Hydroxylamino-2,6-dinitrotoluene + 2 NADP+ + H2O (R08014, EC 1.-.-.-). Catalysed by nitroreductase: nfsA (V8L73_08625).
- 2,4-Diamino-6-nitrotoluene <=> 2,4-Diamino-6-hydroxylaminotoluene (R08034, EC 1.12.99.6). Catalysed by hydrogenase small subunit: hybO (V8L73_17640).
- Trinitrotoluene <=> 4-Hydroxylamino-2,6-dinitrotoluene. Trinitrotoluene + 2 NADH + 2 H+ <=> 4-Hydroxylamino-2,6-dinitrotoluene + 2 NAD+ + H2O (R08017, EC 1.-.-.-). Catalysed by nitroreductase: nfsA.
- Trinitrotoluene <=> 2-Hydroxylamino-4,6-dinitrotoluene. Trinitrotoluene + 2 NADH + 2 H+ <=> 2-Hydroxylamino-4,6-dinitrotoluene + 2 NAD+ + H2O (R08042, EC 1.-.-.-). Catalysed by nitroreductase: nfsA.
- 2-Dehydro-3-deoxy-L-fuconate <=> (S)-Lactaldehyde. 2-Dehydro-3-deoxy-L-fuconate <=> Pyruvate + (S)-Lactaldehyde (R13181, EC 4.1.2.64). Catalysed by 2-dehydro-3-deoxy-L-fuconate aldolase: V8L73_08505.

Other genes on the map
- fdx (V8L73_04605): ferredoxin, 2Fe-2S [K04755]

Modules complete in this genome
- Pentose phosphate pathway, oxidative phase, glucose-6P => ribulose-5P (M00006)
- Pentose phosphate pathway, non-oxidative phase, fructose-6P => ribose-5P (M00007)
- Entner-Doudoroff pathway, glucose-6P => glyceraldehyde-3P + pyruvate (M00008)
- Assimilatory sulfate reduction, sulfate => H2S (M00176)
- Ascorbate degradation, ascorbate => D-xylulose-5P (M00550)
- Phosphate acetyltransferase-acetate kinase pathway, acetyl-CoA => acetate (M00579)
- CAM (Crassulacean acid metabolism), dark (M00168)
